Cardiolipin Biosynthesis CL(16:1(9Z)/18:2(9Z,12Z)/16:1(9Z)/22:5(7Z,10Z,13Z,16Z,19Z)) (SMP0093207, PW094228)

Organism: Rattus norvegicus
Category: Metabolic

Description
Cardiolipin (CL) is an important component of the inner mitochondrial membrane where it constitutes about 20% of the total lipid composition. It is essential for the optimal function of numerous enzymes that are involved in mitochondrial energy metabolism (Wikipedia). Cardiolipin biosynthesis occurs mainly in the mitochondria, but there also exists an alternative synthesis route for CDP-diacylglycerol that takes place in the endoplasmic reticulum. This second route may supplement this pathway. All membrane-localized enzymes are coloured dark green in the image. First, dihydroxyacetone phosphate (or glycerone phosphate) from glycolysis is used by the cytosolic enzyme glycerol-3-phosphate dehydrogenase [NAD(+)] to synthesize sn-glycerol 3-phosphate. Second, the mitochondrial outer membrane enzyme glycerol-3-phosphate acyltransferase esterifies an acyl-group to the sn-1 position of sn-glycerol 3-phosphate to form 1-acyl-sn-glycerol 3-phosphate (lysophosphatidic acid or LPA). Third, the enzyme 1-acyl-sn-glycerol-3-phosphate acyltransferase converts LPA into phosphatidic acid (PA or 1,2-diacyl-sn-glycerol 3-phosphate) by esterifying an acyl-group to the sn-2 position of the glycerol backbone. PA is then transferred to the inner mitochondrial membrane to continue cardiolipin synthesis. Fourth, magnesium-dependent phosphatidate cytidylyltransferase catalyzes the conversion of PA into CDP-diacylglycerol. Fifth, CDP-diacylglycerol--glycerol-3-phosphate 3-phosphatidyltransferase synthesizes phosphatidylglycerophosphate (PGP). Sixth, phosphatidylglycerophosphatase and protein-tyrosine phosphatase dephosphorylates PGP to form phosphatidylglycerol (PG). Last, cardiolipin synthase catalyzes the synthesis of cardiolipin by transferring a phosphatidyl group from a second CDP-diacylglycerol to PG. It requires a divalent metal cation cofactor.

Steps
1. NADH + Dihydroxyacetone phosphate + Hydrogen Ion => NAD + Glycerol 3-phosphate; catalysed by Glycerol-3-phosphate dehydrogenase [NAD(+)], cytoplasmic (Gpd1l)
2. Palmitoleyl-CoA + Glycerol 3-phosphate => Coenzyme A + LPA(16:1(9Z)/0:0); catalysed by Glycerol-3-phosphate acyltransferase 2, mitochondrial (Gpat2)
3. Linoleoyl-CoA + LPA(16:1(9Z)/0:0) => Coenzyme A + PA(16:1(9Z)/18:2(9Z,12Z)); catalysed by 1-acylglycerol-3-phosphate O-acyltransferase 1
4. Transport: PA(16:1(9Z)/18:2(9Z,12Z)) [Mitochondrial Outer Membrane] => PA(16:1(9Z)/18:2(9Z,12Z)) [Mitochondrial Inner Membrane]
5. PA(16:1(9Z)/18:2(9Z,12Z)) + Cytidine triphosphate => Pyrophosphate + CDP-DG(16:1(9Z)/18:2(9Z,12Z)); catalysed by Phosphatidate cytidylyltransferase (Cds2); EC 2.7.7.41
6. CDP-DG(16:1(9Z)/18:2(9Z,12Z)) + Glycerol 3-phosphate => Cytidine monophosphate + PGP(16:1(9Z)/18:2(9Z,12Z)); catalysed by CDP-diacylglycerol--glycerol-3-phosphate 3-phosphatidyltransferase (Pgs1); EC 2.7.8.5
7. Water + PGP(16:1(9Z)/18:2(9Z,12Z)) => PG(16:1(9Z)/18:2(9Z,12Z)) + Phosphate; catalysed by Phosphatidylglycerophosphatase and protein-tyrosine phosphatase 1 (Ptpmt1)
8. PG(16:1(9Z)/18:2(9Z,12Z)) + CDP-DG(16:1(9Z)/22:5(7Z,10Z,13Z,16Z,19Z)) => Cytidine monophosphate + CL(16:1(9Z)/18:2(9Z,12Z)/16:1(9Z)/22:5(7Z,10Z,13Z,16Z,19Z)); catalysed by Cardiolipin synthase (CMP-forming) (Crls1)

Linked pathways
Glycolysis via Dihydroxyacetone phosphate

Proteins
Phosphatidate cytidylyltransferase (Cds2, G3V8W2); Phosphatidylglycerophosphatase and protein-tyrosine phosphatase 1 (Ptpmt1, G3V7B6); CDP-diacylglycerol--glycerol-3-phosphate 3-phosphatidyltransferase (Pgs1, D4A5W8); Cardiolipin synthase (CMP-forming) (Crls1, Q5U2V5); Glycerol-3-phosphate dehydrogenase [NAD(+)] (Gpd1l, D3ZAP9); Glycerol-3-phosphate acyltransferase 2, mitochondrial (Gpat2, D3ZI76); 1-acylglycerol-3-phosphate O-acyltransferase 1

Metabolites
CDP-DG(16:1(9Z)/18:2(9Z,12Z)); CDP-DG(16:1(9Z)/22:5(7Z,10Z,13Z,16Z,19Z)); CL(16:1(9Z)/18:2(9Z,12Z)/16:1(9Z)/22:5(7Z,10Z,13Z,16Z,19Z)); Coenzyme A; Cytidine monophosphate; Cytidine triphosphate; Dihydroxyacetone phosphate; Glycerol 3-phosphate; Hydrogen Ion; LPA(16:1(9Z)/0:0); Linoleoyl-CoA; NAD; NADH; PA(16:1(9Z)/18:2(9Z,12Z)); PG(16:1(9Z)/18:2(9Z,12Z)); PGP(16:1(9Z)/18:2(9Z,12Z)); Palmitoleyl-CoA; Phosphate; Pyrophosphate; Water